Lysine degradation in Ehrlichia chaffeensis str. Heartland
Subsystem of 1249651.3 (emmamglass/Bacterial_Pathogens_GENRE_Database), a genome-scale metabolic model of Ehrlichia chaffeensis str. Heartland. It holds 3 reactions and 2 genes.
The model file names no subsystems; reactions are grouped by the subsystem or pathway that their identifiers have in BiGG, VMH, KEGG or MetaCyc, so a group may be only a fragment of its pathway.
Gene identifiers with a prefix, such as ech:ECH_1065, appear to be sequence matches in KEGG and can belong to other species.

1. 2-oxoacid dehydrogenase family protein (rxn31236_c), EC 2.3.1.61
   Glutaryl-CoA + Dihydrolipoamide ⇌ S-Glutaryldihydrolipoamide-E + CoA + H+  (cytosol)
   Genes: ech:ECH_1065

2. 2-Oxoglutarate Dehydrogenase E1 Component, Putative / Oxoglutarate Decarboxylase, Putative / Alpha-Ketoglutaric Dehydrogenase, Putative (rxn31227_c), EC 1.2.4.2
   Lipoamide + 2-Oxoadipate ⇌ CO2 + S-Glutaryldihydrolipoamide-E  (cytosol)
   Genes: ech:ECH_0832

3. L-Lysine Carboxy-Lyase (Cadaverine-Forming) (rxn00322_c), EC 4.1.1.18
   L-Lysine + H+ → Cadaverine + CO2  (cytosol)